One subsystem of 79880.20 (emmamglass/ProbioticsAndWomensHealth), a genome-scale metabolic model of Shouchella clausii: 26 reactions and 55 genes.
The model file names no subsystems; reactions are grouped by the subsystem or pathway that their identifiers have in BiGG, VMH, KEGG or MetaCyc, so a group may be only a fragment of its pathway.
Gene identifiers with a prefix, such as pbj:VN24_02475, appear to be sequence matches in KEGG and can belong to other species.

1. beta-D-Glucose:NADP+ 1-oxoreductase, EC 1.1.1.119, 1.1.1.47
   NADP + beta-D-Glucose <=> Gluconolactone + NADPH + H+  (cytosol)
   Genes: pbj:VN24_02475

2. beta-D-Glucose:NAD+ 1-oxoreductase, EC 1.1.1.118, 1.1.1.47
   NAD + beta-D-Glucose <=> NADH + H+ + Gluconolactone  (cytosol)
   Genes: pbj:VN24_02475

3. D-glucose:ubiquinone oxidoreductase, EC 1.1.5.2
   Q + ALPHA-D-GLUCOSE <=> Gluconolactone + QH2  (cytosol)
   Genes: pseg:D3H65_13000

4. Phosphoglucomutase, EC 5.4.2.2, 5.4.2.7
   Ribose 1-phosphate <=> alpha-D-Ribose 5-phosphate  (cytosol)
   Genes: bcl:ABC1499 or scou:SCORR_v1c07590 or bcl:ABC1783 or bcl:ABC0678

5. Transketolase, EC 2.2.1.1
   D-Xylulose5-phosphate + alpha-D-Ribose 5-phosphate <=> Glyceraldehyde3-phosphate + Sedoheptulose7-phosphate  (cytosol)
   Genes: bacq:DOE78_14070 or apv:Apar_0129 or bcl:ABC0948 or pmq:PM3016_2231 or bcl:ABC2164

6. Transaldolase, EC 2.2.1.2
   Sedoheptulose7-phosphate + Glyceraldehyde3-phosphate <=> D-fructose-6-phosphate + D-Erythrose4-phosphate  (cytosol)
   Genes: bcl:ABC3882

7. D-Fructose 6-phosphate:D-glyceraldehyde-3-phosphate glycolaldehyde transferase, EC 2.2.1.1
   D-Xylulose5-phosphate + D-Erythrose4-phosphate <=> Glyceraldehyde3-phosphate + 6-O-phosphonato-beta-D-fructofuranose  (cytosol)
   Genes: bacq:DOE78_14070 or apv:Apar_0129 or bcl:ABC0948 or pmq:PM3016_2231 or bcl:ABC2164

8. 2-Dehydro-3-Deoxy-D-Gluconate-6-Phosphate D-Glyceraldehyde-3-Phosphate-Lyase, EC 4.1.2.-, 4.1.2.14
   2-Keto-3-deoxy-6-phosphogluconate <=> Pyruvate + Glyceraldehyde3-phosphate  (cytosol)
   Genes: bcl:ABC0523 or bcl:ABC3136 or bcl:ABC1414

9. 2-Deoxy-D-Ribose-5-Phosphate Acetaldehyde-Lyase (D-Glyceraldehyde-3-Phosphate-Forming), EC 4.1.2.4
   deoxyribose-5-phosphate <=> Acetaldehyde + Glyceraldehyde3-phosphate  (cytosol)
   Genes: bcl:ABC1666

10. D-Arabino-Hex-3-Ulose-6-Phosphate Isomerase, EC 5.3.1.27
   D-arabino-6-Phospho-hex-3-ulose <=> 6-O-phosphonato-beta-D-fructofuranose  (cytosol)
   Genes: bcl:ABC3354 or bli:BL02046 or tpaf:A3L08_04625

11. ATP:2-dehydro-3-deoxy-D-gluconate 6-phosphotransferase, EC 2.7.1.45
   ATP + 2-keto-3-deoxygluconate <=> 2-Dehydro-3-deoxy-D-galactonate 6-phosphate + ADP + H+  (cytosol)
   Genes: bcl:ABC0522 or llp:GH975_03455 or bcl:ABC3352

12. Ribokinase, EC 2.7.1.15
   D-Ribose + ATP <=> ribose-5-phosphate + ADP + H+  (cytosol)
   Genes: ppuj:E2566_19975 or thq:T2812B_09120 or prag:EKN56_09695 or pvl:AOB99_08105 or bcl:ABC3548 or pam:PANA_0543 or bcl:ABC3643 or mbj:KQ51_01759 or dzc:W909_18640

13. 5-phosphoribose isomerase, EC 5.3.1.6
   ribose-5-phosphate <=> D-Ribulose5-phosphate  (cytosol)
   Genes: tte:TTE0146 or bcl:ABC3353 or bcl:ABC3611 or bcl:ABC3865

14. Phosphogluconate Dehydrogenase (Decarboxylating), EC 1.1.1.351, 1.1.1.44
   6-Phospho-D-gluconate + NADP <=> NADPH + CO2 + D-Ribulose5-phosphate  (cytosol)
   Genes: snu:SPNA45_01674 or bcl:ABC1926 or halm:FCF25_00350 or mkr:MKOR_00050

15. D-Arabino-Hex-3-Ulose-6-Phosphate Formaldehyde-Lyase (D-Ribulose-5-Phosphate-Forming), EC 4.1.2.43
   Formaldehyde + D-Ribulose5-phosphate <=> D-arabino-6-Phospho-hex-3-ulose  (cytosol)
   Genes: bcl:ABC3351 or tpaf:A3L08_04625

16. Erythrose-4-Phosphate Epimerase, EC 5.1.3.1
   D-Ribulose5-phosphate <=> D-Xylulose5-phosphate  (cytosol)
   Genes: bcl:ABC2313 or cml:BN424_1535

17. 5-phosphoribose pyrophosphorylase, EC 2.7.6.1
   ATP + ribose-5-phosphate <=> AMP + H+ + PRPP  (cytosol)
   Genes: bcl:ABC0079 or afu:AF_1419 or bcl:ABC3150

18. 6-phosphoglucose dehydrogenase, EC 1.1.1.49
   NADP + beta-D-Glucose 6-phosphate <=> 6-phospho-D-glucono-1-5-lactone + NADPH + H+  (cytosol)
   Genes: bcl:ABC1924

19. 6-Phosphogluconolactonase, EC 3.1.1.31
   H2O + 6-phospho-D-glucono-1-5-lactone <=> H+ + 6-Phospho-D-gluconate  (cytosol)
   Genes: bcl:ABC0768 or scc:Spico_0154

20. Gluconokinase, EC 2.7.1.12
   GLCN + ATP <=> ADP + H+ + 6-Phospho-D-gluconate  (cytosol)
   Genes: psj:PSJM300_09350 or bcl:ABC2000 or pall:UYA_13135

21. 6-phospho-D-gluconate:NADP+ 2-oxidoreductase, EC 1.1.1.43
   NADP + 6-Phospho-D-gluconate <=> 6-Phospho-2-dehydro-D-gluconate + NADPH + H+  (cytosol)
   Genes: svc:STVA_44280

22. 6-Phospho-2-dehydro-D-gluconate:NAD+ 2-oxidoreductase, EC 1.1.1.43
   NAD + 6-Phospho-D-gluconate <=> 6-Phospho-2-dehydro-D-gluconate + NADH + H+  (cytosol)
   Genes: svc:STVA_44280

23. ATP:(R)-glycerate 2-phosphotransferase, EC 2.7.1.-, 2.7.1.165, 2.7.1.31
   ATP + Glycerate <=> ADP + H+ + 2-Phospho-D-glycerate  (cytosol)
   Genes: bfm:BP422_21390 or bcl:ABC0745

24. D-Gluconate:Nadp+ 2-Oxidoreductase, EC 1.1.1.215
   NADP + GLCN <=> 2-Dehydro-D-gluconate + NADPH + H+  (cytosol)
   Genes: bcl:ABC0092

25. 2-Deoxy-D-ribose 1-phosphate 1,5-phosphomutase, EC 5.4.2.7
   deoxyribose-1-phosphate <=> deoxyribose-5-phosphate  (cytosol)
   Genes: bcl:ABC1783 or bcl:ABC0678

26. Deoxyribokinase, EC 2.7.1.15
   deoxyribose-5-phosphate + ADP + H+ <=> Thyminose + ATP  (cytosol)
   Genes: ppuj:E2566_19975 or thq:T2812B_09120 or prag:EKN56_09695 or pvl:AOB99_08105 or bcl:ABC3548 or pam:PANA_0543 or bcl:ABC3643 or mbj:KQ51_01759 or dzc:W909_18640

Genes: pbj:VN24_02475, bcl:ABC1499, scou:SCORR_v1c07590, bcl:ABC1783, bcl:ABC0678, bcl:ABC0522, llp:GH975_03455, bcl:ABC3352, snu:SPNA45_01674, bcl:ABC1926, halm:FCF25_00350, mkr:MKOR_00050, ppuj:E2566_19975, thq:T2812B_09120, prag:EKN56_09695, pvl:AOB99_08105, bcl:ABC3548, pam:PANA_0543, bcl:ABC3643, mbj:KQ51_01759, dzc:W909_18640, tte:TTE0146, bcl:ABC3353, bcl:ABC3611, bcl:ABC3865, bcl:ABC3882, bcl:ABC0523, bcl:ABC3136, bcl:ABC1414, bcl:ABC3354, bli:BL02046, tpaf:A3L08_04625, bcl:ABC3351, bcl:ABC0079, afu:AF_1419, bcl:ABC3150, bcl:ABC1924, bacq:DOE78_14070, apv:Apar_0129, bcl:ABC0948, pmq:PM3016_2231, bcl:ABC2164, psj:PSJM300_09350, bcl:ABC2000, pall:UYA_13135, bfm:BP422_21390, bcl:ABC0745, pseg:D3H65_13000, bcl:ABC1666, bcl:ABC2313, cml:BN424_1535, bcl:ABC0092, bcl:ABC0768, scc:Spico_0154, svc:STVA_44280

Subsystem: Pentose phosphate pathway